SRR22360839_bin.5 (ParkinsonLab/Chicken_microbiome): oleate beta-oxidation
Organism: an organism or community that the file does not name
33 reactions and 1 gene.

- ATP + CoA + Butyrate => AMP + H+ + PPi + Butyryl-CoA in the cytosol. Butanoate:CoA ligase (AMP-forming) (EC 6.2.1.2, 6.2.1.3), encoded by k141_75614_18824_17181.
- ATP + CoA + Palmitate => AMP + H+ + PPi + Palmitoyl-CoA in the cytosol. Palmitate:CoA ligase (AMP-forming) (EC 6.2.1.2, 6.2.1.3), encoded by k141_75614_18824_17181.
- ATP + CoA + fa1 => AMP + PPi + fa1coa in the cytosol. FACOAL140(ISO) (EC 6.2.1.2, 6.2.1.3), encoded by k141_75614_18824_17181.
- ATP + CoA + fa4 => AMP + PPi + fa4coa in the cytosol. FACOAL150(anteiso) (EC 6.2.1.2, 6.2.1.3), encoded by k141_75614_18824_17181.
- ATP + CoA + fa3 => AMP + PPi + fa3coa in the cytosol. FACOAL150(ISO) (EC 6.2.1.2, 6.2.1.3), encoded by k141_75614_18824_17181.
- ATP + CoA + fa6 => AMP + PPi + fa6coa in the cytosol. FACOAL160(ISO) (EC 6.2.1.2, 6.2.1.3), encoded by k141_75614_18824_17181.
- ATP + CoA + fa12 => AMP + PPi + fa12coa in the cytosol. FACOAL170(anteiso) (EC 6.2.1.2, 6.2.1.3), encoded by k141_75614_18824_17181.
- ATP + CoA + fa11 => AMP + PPi + fa11coa in the cytosol. FACOAL170(ISO) (EC 6.2.1.2, 6.2.1.3), encoded by k141_75614_18824_17181.
- ATP + CoA + Myristic acid => AMP + H+ + PPi + Myristoyl-CoA in the cytosol. acyl-coenzyme A ligase (EC 6.2.1.2, 6.2.1.3), encoded by k141_75614_18824_17181.
- ATP [cytosol] + CoA [cytosol] + H+ [extracellular space] + Decanoate [extracellular space] => AMP [cytosol] + 2 H+ [cytosol] + PPi [cytosol] + Decanoyl-CoA [cytosol]. fatty-acid-CoA ligase (decanoate transport via vectoral Co-A coupling) (EC 6.2.1.2, 6.2.1.3), encoded by k141_75614_18824_17181.
- ATP [cytosol] + CoA [cytosol] + H+ [extracellular space] + ddca [extracellular space] => AMP [cytosol] + 2 H+ [cytosol] + PPi [cytosol] + Lauroyl-CoA [cytosol]. fatty-acid-CoA ligase (dodecanoate transport via vectoral Co-A coupling) (EC 6.2.1.2, 6.2.1.3), encoded by k141_75614_18824_17181.
- ATP [cytosol] + CoA [cytosol] + H+ [extracellular space] + Myristic acid [extracellular space] => AMP [cytosol] + 2 H+ [cytosol] + PPi [cytosol] + Myristoyl-CoA [cytosol]. fatty-acid-CoA ligase (tetradecanoate transport via vectoral Co-A coupling) (EC 6.2.1.2, 6.2.1.3), encoded by k141_75614_18824_17181.
- ATP [cytosol] + CoA [cytosol] + H+ [extracellular space] + tetradecenoate [extracellular space] => AMP [cytosol] + H+ [cytosol] + PPi [cytosol] + Tetradecenoyl-CoA [cytosol]. fatty-acid-CoA ligase (tetradecenoate transport via vectoral Co-A coupling) (EC 6.2.1.2, 6.2.1.3), encoded by k141_75614_18824_17181.
- ATP [cytosol] + CoA [cytosol] + H+ [extracellular space] + Palmitate [extracellular space] => AMP [cytosol] + 2 H+ [cytosol] + PPi [cytosol] + Palmitoyl-CoA [cytosol]. fatty-acid-CoA ligase (hexadecanoate transport via vectoral Co-A coupling) (EC 6.2.1.2, 6.2.1.3), encoded by k141_75614_18824_17181.
- ATP [cytosol] + CoA [cytosol] + H+ [extracellular space] + hexadecenoate [extracellular space] => AMP [cytosol] + H+ [cytosol] + PPi [cytosol] + Hexadecenoyl-CoA [cytosol]. fatty-acid-CoA ligase (hexadecenoate transport via vectoral Co-A coupling) (EC 6.2.1.2, 6.2.1.3), encoded by k141_75614_18824_17181.
- ATP [cytosol] + CoA [cytosol] + H+ [extracellular space] + ocdca [extracellular space] => AMP [cytosol] + 2 H+ [cytosol] + PPi [cytosol] + strcoa [cytosol]. fatty-acid-CoA ligase (octadecanoate transport via vectoral Co-A coupling) (EC 6.2.1.2, 6.2.1.3), encoded by k141_75614_18824_17181.
- ATP [cytosol] + CoA [cytosol] + H+ [extracellular space] + octadecenoate [extracellular space] => AMP [cytosol] + H+ [cytosol] + PPi [cytosol] + Octadecenoyl-CoA [cytosol]. fatty-acid-CoA ligase (octadecenoate transport via vectoral Co-A coupling) (EC 6.2.1.2, 6.2.1.3), encoded by k141_75614_18824_17181.
- ATP [cytosol] + CoA [cytosol] + H+ [extracellular space] + Hexanoate [extracellular space] => AMP [cytosol] + 2 H+ [cytosol] + PPi [cytosol] + Hexanoyl-CoA [cytosol]. fatty-acid-CoA ligase (hexanoate transport via vectoral Co-A coupling) (EC 6.2.1.2, 6.2.1.3), encoded by k141_75614_18824_17181.
- ATP [cytosol] + CoA [cytosol] + H+ [extracellular space] + octanoate [extracellular space] => AMP [cytosol] + 2 H+ [cytosol] + PPi [cytosol] + Octanoyl-CoA [cytosol]. fatty-acid-CoA ligase (octanoate transport via vectoral Co-A coupling) (EC 6.2.1.2, 6.2.1.3), encoded by k141_75614_18824_17181.
- ATP + CoA + octanoate => AMP + H+ + PPi + Octanoyl-CoA in the cytosol. octanoyl-CoA ligase (EC 6.2.1.2, 6.2.1.3), encoded by k141_75614_18824_17181.
- ATP + CoA + octadecynoate => AMP + PPi + Octadecynoyl-CoA in the cytosol. fatty-acid--CoA ligase (octadecynoate) (EC 6.2.1.2, 6.2.1.3), encoded by k141_75614_18824_17181.
- ATP + CoA + ocdca => AMP + H+ + PPi + strcoa in the cytosol. acyl-coenzyme A ligase (EC 6.2.1.2, 6.2.1.3), encoded by k141_75614_18824_17181.
- ATP + CoA + ddca => AMP + H+ + PPi + Lauroyl-CoA in the cytosol. acyl-coenzyme A ligase (EC 6.2.1.2, 6.2.1.3), encoded by k141_75614_18824_17181.
- ATP + CoA + Decanoate => AMP + H+ + PPi + Decanoyl-CoA in the cytosol. fatty-acid--CoA ligase (decanoate), peroxisomal (EC 6.2.1.2, 6.2.1.3), encoded by k141_75614_18824_17181.
- ATP + CoA + Fatty acid (Iso-C16:1) <=> AMP + H+ + PPi + Iso-C16:1 CoA in the cytosol. fatty-acid--CoA ligase (Iso-C16:1) (EC 6.2.1.2, 6.2.1.3), encoded by k141_75614_18824_17181.
- ATP + CoA + Fatty acid (Anteiso-C17:1) <=> AMP + H+ + PPi + Anteiso-C17:1 CoA in the cytosol. fatty-acid--CoA ligase (anteiso-C17:1) (EC 6.2.1.2, 6.2.1.3), encoded by k141_75614_18824_17181.
- ATP + CoA + Fatty acid (Iso-C17:1) <=> AMP + H+ + PPi + Iso-C17:1 CoA in the cytosol. fatty-acid--CoA ligase (Iso-C17:1) (EC 6.2.1.2, 6.2.1.3), encoded by k141_75614_18824_17181.
- ATP + CoA + fa1 => AMP + PPi + Iso-C14:0 CoA in the cytosol. fatty-acid--CoA ligase (Iso-C14:0) (EC 6.2.1.2, 6.2.1.3), encoded by k141_75614_18824_17181.
- ATP + CoA + fa4 => AMP + PPi + Anteiso-C15:0 CoA in the cytosol. fatty-acid--CoA ligase (anteiso-C15:0) (EC 6.2.1.2, 6.2.1.3), encoded by k141_75614_18824_17181.
- ATP + CoA + fa3 => AMP + PPi + Iso-C15:0 CoA in the cytosol. fatty-acid--CoA ligase (Iso-C15:0) (EC 6.2.1.2, 6.2.1.3), encoded by k141_75614_18824_17181.
- ATP + CoA + fa6 => AMP + PPi + Iso-C16:0 CoA in the cytosol. fatty-acid--CoA ligase (Iso-C16:0) (EC 6.2.1.2, 6.2.1.3), encoded by k141_75614_18824_17181.
- ATP + CoA + fa11 => AMP + PPi + Iso-C17:0 CoA in the cytosol. fatty-acid--CoA ligase (Iso-C17:0) (EC 6.2.1.2, 6.2.1.3), encoded by k141_75614_18824_17181.
- ATP + CoA + Oleate => AMP + H+ + PPi + cis-octadec-9-enoyl-coa in the cytosol. acyl coa transferase (c18:1(c9)) (EC 6.2.1.2, 6.2.1.3), encoded by k141_75614_18824_17181.